NAD salvage pathway II (PNC IV cycle) in Phaeodactylum tricornutum
Subsystem of 16bestgem Phaeodactylum tricornutum, a genome-scale metabolic model of Phaeodactylum tricornutum. It holds 4 reactions and 4 genes.

reaction | equation | compartment | EC | gene rule | PMID
NAD+ phosphohydrolase | NAD+ + H2O => AMP + β-nicotinamide D-ribonucleotide + 2 H+ | cytosol | - | PHATRDRAFT_16157 | -
ATP:nicotinamide-nucleotide adenylyltransferase | β-nicotinate D-ribonucleotide + ATP + H+ => nicotinate adenine dinucleotide + diphosphate | cytosol | - | (PHATRDRAFT_23748) or (PHATR_18585) | -
Deamido-NAD+:L-glutamine amido-ligase (AMP-forming) | ATP + nicotinate adenine dinucleotide + L-glutamine + H2O => H+ + L-glutamate + AMP + diphosphate + NAD+ | cytosol | - | PHATRDRAFT_45509 | -
Deamino-NAD+:ammonia ligase (AMP-forming) | ammonium + ATP + nicotinate adenine dinucleotide => H+ + AMP + diphosphate + NAD+ | cytosol | - | PHATRDRAFT_45509 | -

Genes: PHATRDRAFT_45509, PHATRDRAFT_16157, PHATRDRAFT_23748, PHATR_18585